Nucleotide Metabolism in Bacillus amyloliquefaciens DSM 7
Subsystem of EMBL GEMs Bacillus amyloliquefaciens DSM 7, a genome-scale metabolic model of Bacillus amyloliquefaciens DSM 7. It holds 3 reactions and 3 genes.
The model file names no subsystems; reactions are grouped by the subsystem or pathway that their identifiers have in BiGG, VMH, KEGG or MetaCyc, so a group may be only a fragment of its pathway.

1. Adenylate kinase (Inorganic triphosphate) (ADK2), EC 2.7.4.3
   AMP + Inorganic triphosphate <=> ADP + Diphosphate  (cytosol)
   Genes: WP_013350818.1

2. CMP deaminase (CMPDAi), EC 3.5.4.12
   CMP + H+ + H2O => Ammonium + UMP  (cytosol)
   Genes: WP_003152868.1

3. CTP synthase  NH3 (CTPS1), EC 6.3.4.2
   ATP + Ammonium + UTP => ADP + CTP + 2 H+ + Phosphate  (cytosol)
   Genes: WP_013353934.1